Generic genome-scale metabolic model of Homo sapiens (vttresearch/Comp2GPR): Mucin type O-Glycan biosynthesis
Organism: Homo sapiens
3 reactions and 5 genes.
The model file names no subsystems; reactions are grouped by the subsystem or pathway that their identifiers have in BiGG, VMH, KEGG or MetaCyc, so a group may be only a fragment of its pathway.

reaction | equation | compartment | EC | gene rule | PMID
Tn-antigen to G00031 conversion | Tn-antigen + UDP-N-acetylglucosamine → G00031 + H+ + UDP | Golgi apparatus | 2.4.1.102 | GCNT3 or GCNT4 or GCNT1 | -
beta-1,4-galactosyltransferase (G00031) | G00031 + UDP-galactose → G00032 + H+ + UDP | Golgi apparatus | 2.4.1.- | B4GALT5 | -
ST6 N-acetylgalactosaminide alpha-2,6-sialyltransferase (CMP-N-acetylneuraminate) | CMP-N-acetylneuraminate + Tn-antigen → CMP + H+ + sialyl-Tn antigen | Golgi apparatus | 2.4.3.3 | ST6GALNAC1 | -